Lysine biosynthesis in an organism or community that the file does not name
Subsystem of gapfilled_cpd00345_c0 (C-CoMP-STC/GEM-mit1002), a genome-scale metabolic model of an organism or community that the file does not name. It holds 12 reactions and 10 genes.
The model file names no subsystems; reactions are grouped by the subsystem or pathway that their identifiers have in BiGG, VMH, KEGG or MetaCyc, so a group may be only a fragment of its pathway.

1. N-Succinyl-LL-2,6-diaminoheptanedioate amidohydrolase, EC 3.5.1.18
   H2O + N-Succinyl-L-2,6-diaminopimelate ⇌ Succinate + LL-2,6-Diaminopimelate  (cytosol)
   Genes: 1482 or 2663

2. LL-2,6-Diaminoheptanedioate 2-epimerase, EC 5.1.1.7
   LL-2,6-Diaminopimelate ⇌ meso-2,6-Diaminopimelate  (cytosol)
   Genes: 153

3. UDP-N-acetylmuramoyl-L-alanyl-D-glutamate:(L)-meso-2,6-diaminoheptanedioate gamma-ligase (ADP-forming), EC 6.3.2.13
   ATP + meso-2,6-Diaminopimelate + UDP-N-acetylmuramoyl-L-alanyl-D-glutamate → ADP + Phosphate + H+ + UDP-N-acetylmuramoyl-L-alanyl-D-gamma-glutamyl-meso-2-6-diaminopimelate  (cytosol)
   Genes: 2927

4. UDP-N-acetylmuramoyl-L-alanyl-D-glutamyl-meso-2,6-diaminoheptanedioate:D-alanyl-D-alanine ligase(ADP-forming), EC 6.3.2.10, 6.3.2.15
   ATP + Ala-Ala + UDP-N-acetylmuramoyl-L-alanyl-D-gamma-glutamyl-meso-2-6-diaminopimelate → ADP + Phosphate + H+ + UDP-N-acetylmuramoyl-L-alanyl-D-glutamyl-6-carboxy-L-lysyl-D-alanyl- D-alanine  (cytosol)
   Genes: 2926

5. meso-2,6-diaminoheptanedioate carboxy-lyase (L-lysine-forming), EC 4.1.1.20
   H+ + meso-2,6-Diaminopimelate → CO2 + L-Lysine  (cytosol)
   Genes: 154

6. L-aspartate-4-semialdehyde hydro-lyase [adding pyruvate and cyclizing; (2S,4S)-4-hydroxy-2,3,4,5-tetrahydrodipicolinate-forming], EC 4.3.3.7
   Pyruvate + L-Aspartate4-semialdehyde ⇌ H2O + H+ + (2S,4S)-4-Hydroxy-2,3,4,5-tetrahydrodipicolinate  (cytosol)
   Genes: 165 or 2122

7. 2,3,4,5-tetrahydrodipicolinate:NADP+ 4-oxidoreductase
   H2O + NADP + tetrahydrodipicolinate ⇌ NADPH + H+ + (2S,4S)-4-Hydroxy-2,3,4,5-tetrahydrodipicolinate  (cytosol)
   Genes: 1412

8. 2,3,4,5-tetrahydrodipicolinate:NAD+ 4-oxidoreductase, EC 1.17.1.8
   H2O + NAD + tetrahydrodipicolinate ⇌ NADH + H+ + (2S,4S)-4-Hydroxy-2,3,4,5-tetrahydrodipicolinate  (cytosol)
   Genes: 1412

9. rxn03012, EC 3.5.99.-
   L-2-Amino-6-oxopimelate → H2O + H+ + tetrahydrodipicolinate  (cytosol)

10. Succinyl-CoA:2,3,4,5-tetrahydropyridine-2,6-dicarboxylate N-succinyltransferase, EC 2.3.1.117
   H2O + Succinyl-CoA + tetrahydrodipicolinate → CoA + N-Succinyl-L-2-amino-6-oxopimelate  (cytosol)
   Genes: 975

11. 2,3,4,5-Tetrahydrodipicolinate:NADP+ oxidoreductase, EC 1.3.1.26
   NADP + tetrahydrodipicolinate ⇌ NADPH + H+ + Dihydrodipicolinate  (cytosol)
   Genes: 1412

12. L-2-Aminoadipate:2-oxoglutarate aminotransferase, EC 2.6.1.39
   2-Oxoglutarate + L-2-Aminoadipate ⇌ L-Glutamate + 2-Oxoadipate  (cytosol)